One subsystem of AGORA2 Bacteroides vulgatus ERR2221254, a genome-scale metabolic model of Bacteroides vulgatus ERR2221254, version 2.01: 23 reactions and 29 genes.

reaction | equation | compartment | EC | gene rule | PMID
Acetyl Coenzyme A Synthetase | Acetate + ATP + CoA => Acetyl-CoA + AMP + Diphosphate | cytosol | 6.2.1.1 | - | -
alcohol dehydrogenase (ethanol) | Ethanol + NAD+ <=> Acetaldehyde + H+ + NADH | cytosol | 1.1.1.1, 1.1.1.71 | ERR2221254.contigs.RAST.CDS.2929 | -
Enolase | D-Glycerate 2-phosphate <=> H2O + Phosphoenolpyruvate | cytosol | 4.2.1.11 | ERR2221254.contigs.RAST.CDS.3369 | -
Pyruvate Kinase | ADP + H+ + Phosphoenolpyruvate => ATP + Pyruvate | cytosol | 2.7.1.40 | ERR2221254.contigs.RAST.CDS.2887 | -
Pyruvate,phosphate dikinase. | ATP + phosphate + Pyruvate => AMP + H+ + Phosphoenolpyruvate + Diphosphate | cytosol | 2.7.9.1 | ERR2221254.contigs.RAST.CDS.1762 | -
phosphoenolpyruvate synthase | ATP + H2O + Pyruvate => AMP + 2 H+ + Phosphoenolpyruvate + phosphate | cytosol | 2.7.9.2 | ERR2221254.contigs.RAST.CDS.1084 | -
aldose 1-epimerase (glucose), reversible | beta D-glucose <=> D-glucose | cytosol | 5.1.3.3 | ERR2221254.contigs.RAST.CDS.2508 or ERR2221254.contigs.RAST.CDS.2505 or ERR2221254.contigs.RAST.CDS.1384 or ERR2221254.contigs.RAST.CDS.3211 or ERR2221254.contigs.RAST.CDS.2912 | -
Hexokinase (D-Glucose:ATP) | ATP + D-glucose => ADP + D-Glucose 6-phosphate + H+ | cytosol | 2.7.1.1, 2.7.1.2 | ERR2221254.contigs.RAST.CDS.2162 | -
alpha-D-Glucose 6-phosphate ketol-isomerase | D-Glucose 6-phosphate <=> beta-D-glucose 6-phosphate | cytosol | 5.3.1.9 | ERR2221254.contigs.RAST.CDS.3264 | -
beta-D-Glucose 6-phosphate ketol-isomerase | beta-D-glucose 6-phosphate <=> D-Fructose 6-phosphate | cytosol | 5.3.1.9 | ERR2221254.contigs.RAST.CDS.3264 | -
Phosphofructokinase | ATP + D-Fructose 6-phosphate => ADP + D-Fructose 1,6-bisphosphate + H+ | cytosol | 2.7.1.11 | ERR2221254.contigs.RAST.CDS.702 or ERR2221254.contigs.RAST.CDS.543 or ERR2221254.contigs.RAST.CDS.742 or ERR2221254.contigs.RAST.CDS.2589 | -
Fructose-Bisphosphate Aldolase | D-Fructose 1,6-bisphosphate <=> Dihydroxyacetone phosphate + Glyceraldehyde 3-phosphate | cytosol | 4.1.2.13 | ERR2221254.contigs.RAST.CDS.3888 or (ERR2221254.contigs.RAST.CDS.3991 or ERR2221254.contigs.RAST.CDS.547) | -
Triose-Phosphate Isomerase | Dihydroxyacetone phosphate <=> Glyceraldehyde 3-phosphate | cytosol | 5.3.1.1 | ERR2221254.contigs.RAST.CDS.3558 | -
Glyceraldehyde-3-Phosphate Dehydrogenase | Glyceraldehyde 3-phosphate + NAD+ + phosphate <=> 3-Phospho-D-glyceroyl phosphate + H+ + NADH | cytosol | 1.2.1.12, 1.2.1.59 | ERR2221254.contigs.RAST.CDS.181 | -
Phosphoglycerate Kinase | 3-Phospho-D-glycerate + ATP <=> 3-Phospho-D-glyceroyl phosphate + ADP | cytosol | 2.7.2.3 | ERR2221254.contigs.RAST.CDS.1403 | -
Fructose-Bisphosphatase | D-Fructose 1,6-bisphosphate + H2O => D-Fructose 6-phosphate + phosphate | cytosol | 3.1.3.11 | ERR2221254.contigs.RAST.CDS.476 | -
Glucose-6-Phosphate Isomerase | D-Glucose 6-phosphate <=> D-Fructose 6-phosphate | cytosol | 5.3.1.9 | ERR2221254.contigs.RAST.CDS.3264 | -
phosphoglucomutase | beta D-Glucose 1-phosphate <=> beta-D-glucose 6-phosphate | cytosol | 5.4.2.2 | ERR2221254.contigs.RAST.CDS.3263 | -
Phosphoglucomutase | D-Glucose 1-phosphate <=> D-Glucose 6-phosphate | cytosol | 5.4.2.2, 5.4.2.5, 5.4.2.8 | ERR2221254.contigs.RAST.CDS.3141 | -
ATPD-glucose 6-phosphotransferase | ATP + beta D-glucose => ADP + beta-D-glucose 6-phosphate + H+ | cytosol | 2.7.1.1 | ERR2221254.contigs.RAST.CDS.2162 | -
pyruvate dehydrogenase (dihydrolipoamide dehydrogenase) | dihydrolipoamide + NAD+ => H+ + lipoamide + NADH | cytosol | 1.8.1.4 | ERR2221254.contigs.RAST.CDS.2663 | -
Phosphofructokinase | ATP + D-Tagatose 6-phosphate => ADP + H+ + D-Tagatose 1,6-biphosphate | cytosol | 2.7.1.11 | ERR2221254.contigs.RAST.CDS.2589 or ERR2221254.contigs.RAST.CDS.742 or ERR2221254.contigs.RAST.CDS.543 or ERR2221254.contigs.RAST.CDS.702 | -
Phosphoglycerate Mutase | D-Glycerate 2-phosphate <=> 3-Phospho-D-glycerate | cytosol | 5.4.2.1, 5.4.2.11, 5.4.2.12 | (ERR2221254.contigs.RAST.CDS.296 or ERR2221254.contigs.RAST.CDS.546) or ERR2221254.contigs.RAST.CDS.3307 | -

Subsystem: Glycolysis/gluconeogenesis